Nucleotides in an organism or community that the file does not name
Subsystem of lane122s000602_bin.1.o (franciscozorrilla/soil_auxo), a genome-scale metabolic model of an organism or community that the file does not name. It holds 3 reactions and 1 gene.
The model file names no subsystems; reactions are grouped by the subsystem or pathway that their identifiers have in BiGG, VMH, KEGG or MetaCyc, so a group may be only a fragment of its pathway.

1. Adenylate kinase (d form)
   DAMP + DATP ⇌ 2 DADP  (cytosol)
   Genes: k141_528966_flag_1_multi_8_5666_len_15382_17

2. Adenylate kinase
   CMP + CTP ⇌ 2 CDP  (cytosol)

3. Adenylate kinase
   CTP + DCMP ⇌ CDP + DCDP  (cytosol)